Prevotella_corporis_DSM_18810 (opencobra/cobratoolbox): CoA synthesis
Organism: Prevotella corporis DSM 18810 = JCM 8529
10 reactions and 7 genes.

1. acyl-carrier protein synthase (ACPS1), EC 2.7.8.7
   CoA + apoprotein -> H+ + acyl carrier protein + adenosine 3',5'-bismonophosphate(4-)  (cytosol)
   Genes: unknown gene

2. pantothenate synthase (PANTS), EC 6.3.2.1
   ATP + beta-alanine + (R)-Pantoate -> H+ + AMP + Diphosphate + (R)-Pantothenate  (cytosol)
   Genes: g.207237.CDS.2545

3. pantothenate kinase (PNTK), EC 2.7.1.33
   ATP + (R)-Pantothenate -> H+ + ADP + D-4'-Phosphopantothenate  (cytosol)
   Genes: g.207237.CDS.1438

4. phosphopantothenate-cysteine ligase (PPNCL3), EC 6.3.2, 6.3.2.5
   ATP + L-cysteine + D-4'-Phosphopantothenate -> H+ + AMP + Diphosphate + N-((R)-4-Phosphopantothenoyl)-L-cysteine  (cytosol)
   Genes: g.207237.CDS.2483

5. phosphopantothenoylcysteine decarboxylase (PPCDC), EC 4.1.1.36
   H+ + N-((R)-4-Phosphopantothenoyl)-L-cysteine -> CO2 + Pantetheine 4'-phosphate  (cytosol)
   Genes: g.207237.CDS.2483 and g.207237.CDS.2483

6. Phosphopantetheine adenylyltransferase (EC 2.7.7.3) (PTPAT)
   H+ + ATP + Pantetheine 4'-phosphate -> Diphosphate + Dephospho-CoA  (cytosol)
   Genes: g.207237.CDS.447

7. dephospho-CoA kinase (DPCOAK), EC 2.7.1.24
   ATP + Dephospho-CoA -> H+ + ADP + CoA  (cytosol)
   Genes: g.207237.CDS.1048

8. (R)-4-Phosphopantothenate:L-cysteine ligase EC:6.3.2.5 (r0671)
   L-cysteine + CTP + D-4'-Phosphopantothenate -> H+ + Diphosphate + CMP + N-((R)-4-Phosphopantothenoyl)-L-cysteine  (cytosol)
   Genes: g.207237.CDS.2483

9. 2 dehydropantoate formaldehyde lyase 3 methyl 2 oxobutanoate forming (2DHPL)
   2-Dehydropantoate <-> 3-methyl-2-oxobutanoate + formaldehyde  (cytosol)
   Genes: g.207237.CDS.1484

10. 3-methyl-2-oxobutanoate hydroxymethyltransferase (MOHMT), EC 2.1.2.11
   H2O + 3-methyl-2-oxobutanoate + 5,10-Methylenetetrahydrofolate -> 2-Dehydropantoate + 5,6,7,8-Tetrahydrofolate  (cytosol)
   Genes: g.207237.CDS.1454 or g.207237.CDS.1484

Genes: g.207237.CDS.1484, g.207237.CDS.1048, g.207237.CDS.1454, g.207237.CDS.2545, g.207237.CDS.1438, g.207237.CDS.2483, g.207237.CDS.447